Lysine metabolism in Lachnospiraceae bacterium 7 1 58FAA
Subsystem of AGORA2 Lachnospiraceae bacterium 7 1 58FAA, a genome-scale metabolic model of Lachnospiraceae bacterium 7 1 58FAA, version 2.01. It holds 7 reactions and 7 genes.
Reactions are grouped by the subsystem they have in other AGORA2 strains.

- Water + N6-Acetyl-LL-2,6-diaminoheptanedioate ⇌ LL-2,6-Diaminoheptanedioate + Acetate in the cytoplasm. N-acetyl-L,L-diaminopimelate deacetylase (EC 3.5.1.47), encoded by HMPREF0995_RS00545.
- LL-2,6-Diaminoheptanedioate ⇌ meso-2,6-Diaminoheptanedioate in the cytoplasm. diaminopimelate epimerase (EC 5.1.1.7), encoded by HMPREF0995_RS13580.
- meso-2,6-Diaminoheptanedioate + proton → Carbon dioxide + L-lysine in the cytoplasm. diaminopimelate decarboxylase (EC 4.1.1.20), encoded by HMPREF0995_RS13570.
- L-lysine ⇌ (3S)-3,6-Diaminohexanoate in the cytoplasm. Lysine 2,3-aminomutase (EC 5.4.3.2), encoded by HMPREF0995_RS11855.
- (3S)-3,6-Diaminohexanoate ⇌ (3S,5S)-3,5-Diaminocaproate in the cytoplasm. (3S)-3,6-Diaminohexanoate 5,6-aminomutase (EC 5.4.3.3), encoded by HMPREF0995_RS11845 or HMPREF0995_RS11850.
- proton + L-lysine → 1,5-Diaminopentane + Carbon dioxide in the cytoplasm. lysine decarboxylase (EC 4.1.1.18), encoded by HMPREF0995_RS29885.
- L-2-Amino-6-oxopimelate → Water + proton + 2,3,4,5-Tetrahydrodipicolinate in the cytoplasm. L-2-Amino-6-oxopimelate conversion to 2,3,4,5-Tetrahydrodipicolinate (spontaneous), no gene assigned.

Genes: HMPREF0995_RS11845, HMPREF0995_RS11850, HMPREF0995_RS00545, HMPREF0995_RS13570, HMPREF0995_RS13580, HMPREF0995_RS11855, HMPREF0995_RS29885